# Vancomycin resistance - Flavobacterium psychrophilum V3-5
KEGG pathway fpv01502
Organism: Flavobacterium psychrophilum V3-5 (Prokaryotes > Bacteria > Bacteroidota > Flavobacterium)
The steps and any description are KEGG's general ones. This genome's genes are matched to them by orthology.
Class: Human Diseases > Drug resistance: antimicrobial

## Genes
- IA03_07835: peptidase M15 [K08641; EC 3.4.13.22]
- IA03_03260: D-alanine--D-alanine ligase [K01921; EC 6.3.2.4]
- IA03_05040: alanine racemase [K01798; EC 5.1.1.1, 6.3.2.10]
- IA03_06690: UDP-N-acetylmuramoyl-tripeptide--D-alanyl-D-alanine ligase [K01929; EC 6.3.2.10]
- IA03_10150: phospho-N-acetylmuramoyl-pentapeptide-transferase [K01000; EC 2.7.8.13]
- IA03_10135: UDP-diphospho-muramoylpentapeptide beta-N-acetylglucosaminyltransferase [K02563; EC 2.4.1.227]
